One subsystem of 4A10 (sirno/niche_expansion_data), a genome-scale metabolic model of an organism or community that the file does not name: 108 reactions and 88 genes.
The model file names no subsystems; reactions are grouped by the subsystem or pathway that their identifiers have in BiGG, VMH, KEGG or MetaCyc, so a group may be only a fragment of its pathway.

- H+ + NADH + 2-Dehydro-D-gluconate -> D-Gluconate + NAD+ in the cytosol. 2-dehydro-D-gluconate reductase (NADH), encoded by SEED_fig_1060_7_peg_961.
- 5-Dehydro-D-gluconate + H+ + NADPH <-> D-Gluconate + NADP+ in the cytosol. 5-dehydro-D-gluconate reductase (EC 1.1.1.69), encoded by SEED_fig_1060_7_peg_3752 or SEED_fig_1060_7_peg_3852.
- H+ + NADPH + 2-Dehydro-D-gluconate -> D-Gluconate + NADP+ in the cytosol. 2-dehydro-D-gluconate reductase (NADPH) (EC 1.1.1.215), encoded by SEED_fig_1060_7_peg_961.
- H2O + 2-Hydroxyhepta-2-4-dienedioate -> 2,4-Dihydroxyhept-2-enedioate in the cytosol. 2hh24dd hydratase, encoded by SEED_fig_1060_7_peg_2542.
- 2,4-Dihydroxyhept-2-enedioate -> Pyruvate + Succinic semialdehyde in the cytosol. 2,4-dihydroxyhept-2-ene-1,7-dioic acid aldolase (EC 4.1.2.52), encoded by SEED_fig_1060_7_peg_2531.
- 2-Dehydro-3-deoxy-D-galactonate 6-phosphate <-> Glyceraldehyde 3-phosphate + Pyruvate in the cytosol. 2-dehydro-3-deoxy-6-phosphogalactonate aldolase (EC 4.1.2.55), encoded by SEED_fig_1060_7_peg_3850.
- D-Tagatose 1,6-biphosphate <-> Dihydroxyacetone phosphate + Glyceraldehyde 3-phosphate in the cytosol. Tagatose-bisphosphate aldolase (EC 4.1.2.40), no gene assigned.
- Glycerol 3-phosphate + NADP+ <-> Dihydroxyacetone phosphate + H+ + NADPH in the cytosol. Glycerol-3-phosphate dehydrogenase (NADP) (EC 1.1.1.94), encoded by SEED_fig_1060_7_peg_1637.
- L-Rhamnulose 1-phosphate <-> Dihydroxyacetone phosphate + L-Lactaldehyde in the cytosol. Rhamnulose-1-phosphate aldolase (EC 4.1.2.19), encoded by SEED_fig_1060_7_peg_416.
- H2O + L-Lactaldehyde + NAD+ -> 2 H+ + L-Lactate + NADH in the cytosol. Lactaldehyde dehydrogenase (EC 1.2.1.22), encoded by SEED_fig_1060_7_peg_1730 or SEED_fig_1060_7_peg_2564 or SEED_fig_1060_7_peg_3154 or SEED_fig_1060_7_peg_712.
- Methylisocitrate <-> Pyruvate + Succinate in the cytosol. Methylisocitrate lyase (EC 4.1.3.30), encoded by SEED_fig_1060_7_peg_1367 or SEED_fig_1060_7_peg_88.
- Succinyl-CoA + 3-Methylbutanoic acid <-> Succinate + Isovaleryl-CoA in the cytosol. 3-oxoacid CoA-transferase (Succinyl-CoA: 3-methylbutanoate), no gene assigned.
- 4-Methyl-2-oxopentanoate + CoA + Ferredoxin (oxidized form 4:2) <-> CO2 + H+ + Isovaleryl-CoA + Ferredoxin (reduced form 4:2) in the cytosol. 4-methyl-2-oxopentaoate dehydrogenase (ferredoxin), no gene assigned.
- 3-hydroxycinnamic acid + H+ + NADH + O2 -> 2,3-dihydroxicinnamic acid + H2O + NAD+ in the cytosol. 3-hydroxycinnamate hydroxylase (EC 1.14.13.127), encoded by SEED_fig_1060_7_peg_2218.
- 2,3-dihydroxicinnamic acid + O2 -> H+ + 2-hydroxy-6-ketononatrienedioate in the cytosol. 2,3-dihydroxycinnamate 1,2-dioxygenase (EC 1.13.11.16), no gene assigned.
- H2O + 2-hydroxy-6-ketononatrienedioate -> Fumarate + H+ + 2-Oxopent-4-enoate in the cytosol. 2-hydroxy-6-ketononotrienedioate hydrolase (EC 3.7.1.14), encoded by SEED_fig_1060_7_peg_3989.
- H2O + 2-Oxopent-4-enoate -> 4-Hydroxy-2-oxopentanoate in the cytosol. 2-oxopent-4-enoate hydratase (EC 4.2.1.80), encoded by SEED_fig_1060_7_peg_2542.
- 4-Hydroxy-2-oxopentanoate -> Acetaldehyde + Pyruvate in the cytosol. 4-hydroxy-2-oxopentanoate aldolase (EC 4.1.3.39), no gene assigned.
- Acetaldehyde + H2O + NAD+ -> Acetate + 2 H+ + NADH in the cytosol. Aldehyde dehydrogenase (acetaldehyde, NAD) (EC 1.2.1.5), encoded by SEED_fig_1060_7_peg_1730 or SEED_fig_1060_7_peg_2029 or SEED_fig_1060_7_peg_2541 or SEED_fig_1060_7_peg_2564 or SEED_fig_1060_7_peg_3154 or SEED_fig_1060_7_peg_327.
- Acetaldehyde + H2O + NADP+ -> Acetate + 2 H+ + NADPH in the cytosol. Aldehyde dehydrogenase (acetaldehyde, NADP) (EC 1.2.1.5), encoded by SEED_fig_1060_7_peg_2564.
- 3-(3-hydroxy-phenyl)propionate + H+ + NADH + O2 -> 3-(2,3-Dihydroxyphenyl)propanoate + H2O + NAD+ in the cytosol. 3-(3-hydroxy-phenyl)propionate hydroxylase (EC 1.14.13.127), encoded by SEED_fig_1060_7_peg_2218.
- 3-(2,3-Dihydroxyphenyl)propanoate + O2 -> H+ + 2-Hydroxy-6-oxonona-2,4-diene-1,9-dioate in the cytosol. 2,3-dihydroxypheylpropionate 1,2-dioxygenase (EC 1.13.11.16), no gene assigned.
- H2O + 2-Hydroxy-6-oxonona-2,4-diene-1,9-dioate -> H+ + 2-Oxopent-4-enoate + Succinate in the cytosol. 2-hydroxy-6-ketonona-2,4-dienedioic acid hydrolase (EC 3.7.1.14), encoded by SEED_fig_1060_7_peg_3989.
- D-Ribulose 5-phosphate <-> D-Arabinose 5-phosphate in the cytosol. Arabinose-5-phosphate isomerase (EC 5.3.1.13), encoded by SEED_fig_1060_7_peg_504.
- 1,4-alpha-D-glucan -> Maltohexaose in the cytosol. Alpha-amylase, encoded by SEED_fig_1060_7_peg_2450.
- H2O + Maltohexaose -> D-Glucose + Maltopentaose in the cytosol. Maltodextrin glucosidase (maltohexaose) (EC 3.2.1.20), encoded by SEED_fig_1060_7_peg_2239.
- H2O + Maltopentaose -> D-Glucose + Maltotetraose in the cytosol. Maltodextrin glucosidase (maltopentaose) (EC 3.2.1.74), encoded by SEED_fig_1060_7_peg_2239.
- H2O + Maltotetraose -> D-Glucose + Maltotriose in the cytosol. Maltodextrin glucosidase (maltotetraose), encoded by SEED_fig_1060_7_peg_2239.
- H2O + Maltotriose -> D-Glucose + Maltose in the cytosol. Maltodextrin glucosidase (maltotriose) (EC 3.2.1.20), encoded by SEED_fig_1060_7_peg_2239.
- Trehalose <-> Maltose in the cytosol. Maltose trehalose isomerase (EC 5.4.99.16), encoded by SEED_fig_1060_7_peg_716.
- Arbutin 6-phosphate + H2O -> D-Glucose 6-phosphate + Hydroquinone in the cytosol. Arbutin 6-phosphate glucohydrolase (EC 3.2.1.86), no gene assigned.
- N-acetylmuramate 6-phosphate + H2O -> N-Acetyl-D-glucosamine 6-phosphate + D-Lactate in the cytosol. N-acetylmuramate 6-phosphate hydrolase (EC 4.2.1.126), no gene assigned.
- N-Acetyl-D-glucosamine 6-phosphate + H2O -> Acetate + D-Glucosamine 6-phosphate in the cytosol. N-acetylglucosamine-6-phosphate deacetylase (EC 3.5.1.25), no gene assigned.
- N-Acetyl-D-mannosamine 6-phosphate <-> N-Acetyl-D-glucosamine 6-phosphate in the cytosol. N-acetylmannosamine 6-phosphate epimerase (EC 5.1.3.9), no gene assigned.
- D-Glyceraldehyde + H+ + NADH <-> Glycerol + NAD+ in the cytosol. Alcohol dehydrogenase (glycerol) (EC 1.1.1.72), encoded by SEED_fig_1060_7_peg_712.
- ATP + Glycerol -> ADP + Glycerol 3-phosphate + H+ in the cytosol. Glycerol kinase (EC 2.7.1.30), encoded by SEED_fig_1060_7_peg_1425 or SEED_fig_1060_7_peg_787 or SEED_fig_1060_7_peg_788.
- H2O + NAD+ + Phenylacetaldehyde <-> 2 H+ + NADH + Phenylacetic acid in the cytosol. Aldehyde dehydrogenase (phenylacetaldehyde, NAD) (EC 1.2.1.5), encoded by SEED_fig_1060_7_peg_3154 or SEED_fig_1060_7_peg_327.
- ATP + CoA + Phenylacetic acid -> AMP + Phenylacetyl-CoA + Diphosphate in the cytosol. Phenylacetate-CoA ligase (EC 6.2.1.30), encoded by SEED_fig_1060_7_peg_233.
- H+ + NADPH + O2 + Phenylacetyl-CoA -> H2O + NADP+ + Ring 1,2-epoxyphenylacetyl-CoA in the cytosol. Ring 1,2-phenylacetyl-CoA epoxidase (NADPH), no gene assigned.
- Ring 1,2-epoxyphenylacetyl-CoA <-> 2-oxepin-2(3H)-ylideneacetyl-CoA in the cytosol. Ring 1,2-epoxyphenylacetyl-CoA isomerase (oxepin-CoA forming), encoded by SEED_fig_1060_7_peg_1504 or SEED_fig_1060_7_peg_3577.
- 2-oxepin-2(3H)-ylideneacetyl-CoA + 2 H2O + NADP+ -> 3-oxo-5,6-dehydrosuberyl-CoA + 2 H+ + NADPH in the cytosol. Oxepin-CoA hydrolase/ 3-oxo-5,6-dehydrosuberyl-CoA semialdehyde dehydrogenase (NADP+), encoded by SEED_fig_1060_7_peg_869.
- 3-oxo-5,6-dehydrosuberyl-CoA + CoA -> 2,3-dehydroadipyl-CoA + Acetyl-CoA in the cytosol. 3-oxo-5,6-dehydrosuberyl-CoA thiolase (EC 2.3.1.223), encoded by SEED_fig_1060_7_peg_1504 or SEED_fig_1060_7_peg_3577.
- 2,3-dehydroadipyl-CoA + H2O <-> (3S)-3-Hydroxyadipyl-CoA in the cytosol. 2,3-dehydroadipyl-CoA hydratase (EC 4.2.1.17), encoded by SEED_fig_1060_7_peg_679.
- (3S)-3-Hydroxyadipyl-CoA + NAD+ <-> H+ + NADH + 3-Oxoadipyl-CoA in the cytosol. 3-hydroxyadipyl-CoA dehydrogenase (NAD+) (EC 1.1.1.35), no gene assigned.
- Acetyl-CoA + Butyrate (n-C4:0) -> Acetate + Butanoyl-CoA in the cytosol. Acetyl-CoA:butyrate-CoA transferase (EC 2.8.3.8), encoded by SEED_fig_1060_7_peg_2321.
- Acetyl-CoA + Hexanoate (n-C6:0) -> Acetate + Hexanoyl-CoA (n-C6:0CoA) in the cytosol. Acetyl-CoA:hexanoate-CoA transferase (EC 2.8.3.8), encoded by SEED_fig_1060_7_peg_2321.
- H2O + NADP+ + Propanal -> 2 H+ + NADPH + Propionate (n-C3:0) in the cytosol. Aldehyde dehydrogenase (propanal, NADP), encoded by SEED_fig_1060_7_peg_2564.
- ATP + CoA + Propionate (n-C3:0) -> ADP + Phosphate + Propanoyl-CoA in the cytosol. Acetate-CoA ligase (ADP-forming) (EC 6.2.1.13), encoded by SEED_fig_1060_7_peg_3821.
- Butanal + H2O + NAD+ -> Butyrate (n-C4:0) + 2 H+ + NADH in the cytosol. Aldehyde dehydrogenase (butanal, NAD), encoded by SEED_fig_1060_7_peg_3154.
- N-Acetyl-D-mannosamine + ATP -> N-Acetyl-D-mannosamine 6-phosphate + ADP + H+ in the cytosol. N-acetyl-D-mannosamine kinase (EC 2.7.1.60), encoded by SEED_fig_1060_7_peg_203.
- D Arabinose <-> D-Ribulose in the cytosol. L-fucose isomerase (EC 5.3.1.3), encoded by SEED_fig_1060_7_peg_1590.
- H2O + 6pgg c -> D-Glucose 6-phosphate + D-Glucose in the cytosol. 6-phospho-beta-glucosidase, no gene assigned.
- H2O + Cyclic diguanosine monophosphate -> H+ + 5-Phosphoguanylyl(3->5)guanosine in the cytosol. 3,5-cyclic-nucleotide phosphodiesterase, encoded by SEED_fig_1060_7_peg_2174 or SEED_fig_1060_7_peg_2393 or SEED_fig_1060_7_peg_2714 or SEED_fig_1060_7_peg_2918 or SEED_fig_1060_7_peg_3110 or SEED_fig_1060_7_peg_3492.
- Cytidine + H2O -> Cytosine + D-Ribose in the cytosol. Cytidine hydrolase (EC 3.2.2.8), encoded by SEED_fig_1060_7_peg_2478.
- ATP + D-Ribose -> ADP + H+ + Alpha-D-Ribose 5-phosphate in the cytosol. Ribokinase (EC 2.7.1.15), encoded by SEED_fig_1060_7_peg_1587 or SEED_fig_1060_7_peg_385.
- Alpha-D-Ribose 1-phosphate <-> Alpha-D-Ribose 5-phosphate in the cytosol. Phosphopentomutase (EC 5.4.2, 5.4.2.2, 5.4.2.7), encoded by SEED_fig_1060_7_peg_1337 or SEED_fig_1060_7_peg_2074.
- Dihydroxyacetone + Phosphoenolpyruvate -> Dihydroxyacetone phosphate + Pyruvate in the cytosol. Dihydroxyacetone phosphotransferase (EC 2.7.1.121), encoded by (SEED_fig_1060_7_peg_1836 and SEED_fig_1060_7_peg_2736) or (SEED_fig_1060_7_peg_1836 and SEED_fig_1060_7_peg_2735 and SEED_fig_1060_7_peg_2736).
- ATP + Deoxyribose -> 2-Deoxy-D-ribose 5-phosphate + ADP + H+ in the cytosol. Deoxyribokinase (EC 2.7.1.15), encoded by SEED_fig_1060_7_peg_1587.
- 2-Deoxy-D-ribose 5-phosphate -> Acetaldehyde + Glyceraldehyde 3-phosphate in the cytosol. Deoxyribose-phosphate aldolase (EC 4.1.2.4), encoded by SEED_fig_1060_7_peg_256.
- 2-Deoxy-D-ribose 1-phosphate <-> 2-Deoxy-D-ribose 5-phosphate in the cytosol. Phosphopentomutase 2 (deoxyribose) (EC 5.4.2.7), encoded by SEED_fig_1060_7_peg_1337.
- D-tartrate -> H2O + Oxaloacetate in the cytosol. D(-)-tartrate dehydratase (EC 4.2.1.81), encoded by SEED_fig_1060_7_peg_1713.
- H2O + Sucrose 6-phosphate -> D-Fructose + D-Glucose 6-phosphate in the cytosol. Beta-fructofuranosidase (EC 3.2.1.26), no gene assigned.
- ATP + D-Fructose -> ADP + D-Fructose 6-phosphate + H+ in the cytosol. Hexokinase (D-fructose:ATP) (EC 2.7.1.4), encoded by SEED_fig_1060_7_peg_1942.
- D-Mannitol 1-phosphate + NAD+ <-> D-Fructose 6-phosphate + H+ + NADH in the cytosol. Mannitol-1-phosphate 5-dehydrogenase (EC 1.1.1.17), no gene assigned.
- D-Mannose 6-phosphate <-> D-Fructose 6-phosphate in the cytosol. Mannose-6-phosphate isomerase (EC 5.3.1.8), no gene assigned.
- NAD+ + D-Sorbitol 6-phosphate <-> D-Fructose 6-phosphate + H+ + NADH in the cytosol. Sorbitol-6-phosphate dehydrogenase (EC 1.1.1.140), no gene assigned.
- Formyl-CoA + Oxalate <-> Formate + Oxalyl-CoA in the cytosol. Formyl-CoA Transferase (EC 2.8.3.16), encoded by SEED_fig_1060_7_peg_1735.
- Glycerol 2-phosphate + H2O -> Glycerol + Phosphate in the cytosol. Glycerol-2-phosphate phosphatase (EC 3.1.3.19), encoded by SEED_fig_1060_7_peg_1363 or SEED_fig_1060_7_peg_2073.
- D-Galactonate -> 2-Dehydro-3-deoxy-D-galactonate + H2O in the cytosol. Galactonate dehydratase (EC 4.2.1.6), encoded by SEED_fig_1060_7_peg_2533 or SEED_fig_1060_7_peg_3746 or SEED_fig_1060_7_peg_3850.
- 2-Dehydro-3-deoxy-D-galactonate + ATP -> 2-Dehydro-3-deoxy-D-galactonate 6-phosphate + ADP + H+ in the cytosol. 2-dehydro-3-deoxygalactonokinase (EC 2.7.1.58), encoded by SEED_fig_1060_7_peg_3851.
- H2O + Melibiose -> D-Galactose + D-Glucose in the cytosol. A-galactosidase (melibiose) (EC 3.2.1.22), encoded by SEED_fig_1060_7_peg_3854.
- ATP + D-Galactose <-> ADP + Alpha-D-Galactose 1-phosphate + H+ in the cytosol. Galactokinase (EC 2.7.1.6), no gene assigned.
- Alpha-D-Galactose 1-phosphate + UDPglucose <-> D-Glucose 1-phosphate + UDPgalactose in the cytosol. UDPglucose--hexose-1-phosphate uridylyltransferase (EC 2.7.7.12), no gene assigned.
- UDPglucose <-> UDPgalactose in the cytosol. UDPglucose 4-epimerase (EC 5.1.3.2), encoded by SEED_fig_1060_7_peg_1112 or SEED_fig_1060_7_peg_1384 or SEED_fig_1060_7_peg_1543.
- Galactitol 1-phosphate + NAD+ <-> H+ + NADH + D-Tagatose 6-phosphate in the cytosol. Galactitol-1-phosphate dehydrogenase (EC 1.1.1.251, 1.1.1.), no gene assigned.
- ATP + D-Tagatose 6-phosphate -> ADP + H+ + D-Tagatose 1,6-biphosphate in the cytosol. Phosphofructokinase (EC 2.7.1.56), no gene assigned.
- D-Glucuronate <-> D-Fructuronate in the cytosol. Glucuronate isomerase (D-glucuronate) (EC 5.3.1.12), no gene assigned.
- D-Mannonate + NAD+ <-> D-Fructuronate + H+ + NADH in the cytosol. Mannonate oxidoreductase (EC 1.1.1.57), encoded by SEED_fig_1060_7_peg_2245.
- ATP + D-Mannose -> ADP + H+ + D-Mannose 6-phosphate in the cytosol. Hexokinase (D-mannose:ATP) (EC 2.7.1.7), no gene assigned.
- D-Mannose 1-phosphate <-> D-Mannose 6-phosphate in the cytosol. Phosphomannomutase (EC 5.4.2.8), encoded by SEED_fig_1060_7_peg_502.
- Hydroxypyruvate <-> 2-Hydroxy-3-oxopropanoate in the cytosol. Hydroxypyruvate isomerase (EC 5.3.1.22), encoded by SEED_fig_1060_7_peg_74.
- 2-Hydroxy-3-oxopropanoate + H+ + NADH <-> (R)-Glycerate + NAD+ in the cytosol. Tartronate semialdehyde reductase (EC 1.1.1.60), encoded by SEED_fig_1060_7_peg_3013.
- H+ + Hydroxypyruvate + NADH -> (R)-Glycerate + NAD+ in the cytosol. Hydroxypyruvate reductase (NADH) (EC 1.1.1.81), encoded by SEED_fig_1060_7_peg_2235 or SEED_fig_1060_7_peg_33 or SEED_fig_1060_7_peg_460 or SEED_fig_1060_7_peg_569 or SEED_fig_1060_7_peg_961.
- H+ + Hydroxypyruvate + NADPH -> (R)-Glycerate + NADP+ in the cytosol. Hydroxypyruvate reductase (NADPH) (EC 1.1.1.81), encoded by SEED_fig_1060_7_peg_569 or SEED_fig_1060_7_peg_961.
- H2O + Lactose -> D-Galactose + D-Glucose in the cytosol. B-galactosidase (EC 3.2.1.23), encoded by SEED_fig_1060_7_peg_3848.
- H2O + Lactose -> D-Galactose + D-Glucose in the periplasm. B-galactosidase (EC 3.2.1.23), no gene assigned.
- 2-Methylcitrate -> Cis-2-Methylaconitate + H2O in the cytosol. 2-methylcitrate dehydratase (EC 4.2.1.79), no gene assigned.
- Cis-2-Methylaconitate + H2O <-> Methylisocitrate in the cytosol. 2-methylisocitrate dehydratase (EC 4.2.1.99), encoded by SEED_fig_1060_7_peg_3970.
- H2O + Maltoheptaose -> D-Glucose + Maltohexaose in the cytosol. Maltodextrin glucosidase (maltoheptaose) (EC 3.2.1.20), encoded by SEED_fig_1060_7_peg_2239.
- Succinyl-CoA -> (S)-Methylmalonyl-CoA in the cytosol. Methylmalonyl-CoA mutase, encoded by SEED_fig_1060_7_peg_3271.
- (R)-Methylmalonyl-CoA <-> (S)-Methylmalonyl-CoA in the cytosol. Methylmalonyl-CoA epimerase (EC 5.1.99.1), encoded by SEED_fig_1060_7_peg_415 or SEED_fig_1060_7_peg_975.
- Succinyl-CoA -> (R)-Methylmalonyl-CoA in the cytosol. Methylmalonyl-CoA mutase (EC 5.4.99.2), encoded by SEED_fig_1060_7_peg_3271.
- D-Mannonate -> 2-Dehydro-3-deoxy-D-gluconate + H2O in the cytosol. D-mannonate hydrolyase (EC 4.2.1.8), encoded by SEED_fig_1060_7_peg_2868.
- 2-Phosphoglycolate + H2O -> Glycolate + Phosphate in the cytosol. Phosphoglycolate phosphatase (EC 3.1.3.18), encoded by SEED_fig_1060_7_peg_1930 or SEED_fig_1060_7_peg_2395 or SEED_fig_1060_7_peg_374 or SEED_fig_1060_7_peg_3864.
- Glycolate + Ubiquinone-8 -> Glyoxylate + Ubiquinol-8 in the cytosol. Glycolate oxidase, encoded by SEED_fig_1060_7_peg_341 or (SEED_fig_1060_7_peg_341 and SEED_fig_1060_7_peg_342) or (SEED_fig_1060_7_peg_341 and SEED_fig_1060_7_peg_342 and SEED_fig_1060_7_peg_343).
- Glycolate + Menaquinone 8 -> Glyoxylate + Menaquinol 8 in the cytosol. Glycolate oxidase, encoded by SEED_fig_1060_7_peg_341 or (SEED_fig_1060_7_peg_341 and SEED_fig_1060_7_peg_342) or (SEED_fig_1060_7_peg_341 and SEED_fig_1060_7_peg_342 and SEED_fig_1060_7_peg_343).
- 2-Demethylmenaquinone 8 + Glycolate -> 2-Demethylmenaquinol 8 + Glyoxylate in the cytosol. Glycolate oxidase, encoded by SEED_fig_1060_7_peg_341 or (SEED_fig_1060_7_peg_341 and SEED_fig_1060_7_peg_342) or (SEED_fig_1060_7_peg_341 and SEED_fig_1060_7_peg_342 and SEED_fig_1060_7_peg_343).
- L-Rhamnose <-> L-Rhamnulose in the cytosol. L-rhamnose isomerase (EC 5.3.1.14), no gene assigned.
- ATP + L-Rhamnulose -> ADP + H+ + L-Rhamnulose 1-phosphate in the cytosol. Rhamnulokinase (EC 2.7.1.5), no gene assigned.
- H2O + Sucrose -> D-Fructose + D-Glucose in the cytosol. Sucrose hydrolyzing enzyme (EC 3.2.1.48), encoded by SEED_fig_1060_7_peg_2239.
- H2O + Alpha,alpha'-Trehalose 6-phosphate -> D-Glucose 6-phosphate + D-Glucose in the cytosol. Trehalose-6-phosphate hydrolase (EC 3.2.1.93), encoded by SEED_fig_1060_7_peg_2239.
- H2O + Uridine -> D-Ribose + Uracil in the cytosol. Uridine hydrolase (EC 3.2.2.3), encoded by SEED_fig_1060_7_peg_2478.
- D-Xylose <-> D-Xylulose in the cytosol. Xylose isomerase (EC 5.3.1.5), no gene assigned.
- ATP + D-Xylulose -> ADP + H+ + D-Xylulose 5-phosphate in the cytosol. Xylulokinase (EC 2.7.1.17), encoded by SEED_fig_1060_7_peg_3640.
- Gamma-glutamyl-gamma-butyraldehyde + H2O + NADP+ <-> Gamma-glutamyl-gamma aminobutyric acid + 2 H+ + NADPH in the cytosol. Gamma-glutamyl-gamma aminobutyric acid dehydrogenase (EC 1.2.1.-), encoded by SEED_fig_1060_7_peg_1730.
- Gamma-glutamyl-gamma aminobutyric acid + H2O -> 4-Aminobutanoate + L-Glutamate in the cytosol. Gamma-glutamyl-gamma-aminobutyric acid hydrolase (EC 3.5.1.94), encoded by SEED_fig_1060_7_peg_3886.
- ATP + L-Glutamate + Putrescine -> ADP + Gamma-glutamyl-putrescine + H+ + Phosphate in the cytosol. Gamma glutamyl putrescine synthase (EC 6.3.1.11), encoded by SEED_fig_1060_7_peg_1379 or SEED_fig_1060_7_peg_1381.
- Gamma-glutamyl-putrescine + H2O + O2 -> Gamma-glutamyl-gamma-butyraldehyde + Hydrogen peroxide + Ammonium in the cytosol. Gamma glutamyl putrescine oxidase, encoded by SEED_fig_1060_7_peg_1718.

Genes: SEED_fig_1060_7_peg_961, SEED_fig_1060_7_peg_2542, SEED_fig_1060_7_peg_2218, SEED_fig_1060_7_peg_3752, SEED_fig_1060_7_peg_3852, SEED_fig_1060_7_peg_504, SEED_fig_1060_7_peg_2450, SEED_fig_1060_7_peg_3821, SEED_fig_1060_7_peg_712, SEED_fig_1060_7_peg_3154, SEED_fig_1060_7_peg_327, SEED_fig_1060_7_peg_1730, SEED_fig_1060_7_peg_2029, SEED_fig_1060_7_peg_2541, SEED_fig_1060_7_peg_2564, SEED_fig_1060_7_peg_203, SEED_fig_1060_7_peg_1590, SEED_fig_1060_7_peg_2321, SEED_fig_1060_7_peg_2174, SEED_fig_1060_7_peg_2393, SEED_fig_1060_7_peg_2714, SEED_fig_1060_7_peg_2918, SEED_fig_1060_7_peg_3110, SEED_fig_1060_7_peg_3492, SEED_fig_1060_7_peg_2478, SEED_fig_1060_7_peg_3851, SEED_fig_1060_7_peg_3850, SEED_fig_1060_7_peg_679, SEED_fig_1060_7_peg_1836, SEED_fig_1060_7_peg_2736, SEED_fig_1060_7_peg_2735, SEED_fig_1060_7_peg_2531, SEED_fig_1060_7_peg_1587, SEED_fig_1060_7_peg_256, SEED_fig_1060_7_peg_1713, SEED_fig_1060_7_peg_1735, SEED_fig_1060_7_peg_1363, SEED_fig_1060_7_peg_2073, SEED_fig_1060_7_peg_1637, SEED_fig_1060_7_peg_2533, SEED_fig_1060_7_peg_3746, SEED_fig_1060_7_peg_3854, SEED_fig_1060_7_peg_3886, SEED_fig_1060_7_peg_1718, SEED_fig_1060_7_peg_1379, SEED_fig_1060_7_peg_1381, SEED_fig_1060_7_peg_341, SEED_fig_1060_7_peg_342, SEED_fig_1060_7_peg_343, SEED_fig_1060_7_peg_1425, SEED_fig_1060_7_peg_787, SEED_fig_1060_7_peg_788, SEED_fig_1060_7_peg_1942, SEED_fig_1060_7_peg_3989, SEED_fig_1060_7_peg_74, SEED_fig_1060_7_peg_2235, SEED_fig_1060_7_peg_33, SEED_fig_1060_7_peg_460, SEED_fig_1060_7_peg_569, SEED_fig_1060_7_peg_3848, SEED_fig_1060_7_peg_2245, SEED_fig_1060_7_peg_1367, SEED_fig_1060_7_peg_88, SEED_fig_1060_7_peg_3970, SEED_fig_1060_7_peg_2239, SEED_fig_1060_7_peg_415, SEED_fig_1060_7_peg_975, SEED_fig_1060_7_peg_3271, SEED_fig_1060_7_peg_2868, SEED_fig_1060_7_peg_716, SEED_fig_1060_7_peg_869, SEED_fig_1060_7_peg_1504, SEED_fig_1060_7_peg_3577, SEED_fig_1060_7_peg_233, SEED_fig_1060_7_peg_1930, SEED_fig_1060_7_peg_2395, SEED_fig_1060_7_peg_374, SEED_fig_1060_7_peg_3864, SEED_fig_1060_7_peg_502, SEED_fig_1060_7_peg_1337, SEED_fig_1060_7_peg_2074, SEED_fig_1060_7_peg_385, SEED_fig_1060_7_peg_416, SEED_fig_1060_7_peg_3013, SEED_fig_1060_7_peg_1112, SEED_fig_1060_7_peg_1384, SEED_fig_1060_7_peg_1543, SEED_fig_1060_7_peg_3640

Subsystem: Alternate Carbon Metabolism